Valine, leucine, and isoleucine metabolism in Methylomonas koyamae
Subsystem of mko_3212model (xinlia/BuildGEM), a genome-scale metabolic model of Methylomonas koyamae. It holds 13 reactions.
The model file names no subsystems; reactions are grouped by the subsystem or pathway that their identifiers have in BiGG, VMH, KEGG or MetaCyc, so a group may be only a fragment of its pathway.

1. Dihydroxy-acid dehydratase (2,3-dihydroxy-3-methylpentanoate) (DHAD2), EC 4.2.1.9
   (R)-2,3-Dihydroxy-3-methylpentanoate → (S)-3-Methyl-2-oxopentanoate + H2O  (cytosol)

2. Isoleucine transaminase (ILETA), EC 2.6.1.42
   L-Isoleucine + 2-Oxoglutarate → (S)-3-Methyl-2-oxopentanoate + L-Glutamate  (cytosol)

3. Valine transaminase (VALTA), EC 2.6.1.42, 2.6.1.6
   L-Valine + 2-Oxoglutarate → 3-Methyl-2-oxobutanoate + L-Glutamate  (cytosol)

4. 2-isopropylmalate synthase (IPPS), EC 2.3.3.13
   3-Methyl-2-oxobutanoate + Acetyl-CoA + H2O → 3-Carboxy-3-hydroxy-4-methylpentanoate + CoA + H+  (cytosol)

5. L-threonine deaminase (THRD_L), EC 4.3.1.19
   L-Threonine → 2-Oxobutanoate + Ammonium  (cytosol)

6. 2-aceto-2-hydroxybutanoate synthase (ACHBS), EC 2.2.1.6
   2-Oxobutanoate + H+ + Pyruvate → (S)-2-Aceto-2-hydroxybutanoate + CO2  (cytosol)

7. 3-isopropylmalate dehydratase (IPPMIa), EC 4.2.1.33
   3-Carboxy-2-hydroxy-4-methylpentanoate → 2-Isopropylmaleate + H2O  (cytosol)

8. 2-isopropylmalate hydratase (IPPMIb), EC 4.2.1.33
   2-Isopropylmaleate + H2O → 3-Carboxy-3-hydroxy-4-methylpentanoate  (cytosol)

9. 3-isopropylmalate dehydrogenase (IPMD), EC 1.1.1.85
   3-Carboxy-2-hydroxy-4-methylpentanoate + NAD+ → 3-Carboxy-4-methyl-2-oxopentanoate + H+ + NADH  (cytosol)

10. Leucine transaminase (LEUTA), EC 2.6.1.42, 2.6.1.6, 2.6.1.67
   2-Oxoglutarate + L-Leucine → 4-Methyl-2-oxopentanoate + L-Glutamate  (cytosol)

11. Dihydroxy-acid dehydratase (2,3-dihydroxy-3-methylbutanoate) (DHAD1), EC 4.2.1.9
   (R)-2,3-Dihydroxy-3-methylbutanoate → 3-Methyl-2-oxobutanoate + H2O  (cytosol)

12. Acetolactate synthase (ACLS), EC 2.2.1.6
   H+ + 2 Pyruvate → (S)-2-Acetolactate + CO2  (cytosol)

13. Ketol-acid reductoisomerase (2,3-dihydroxy-3-methylbutanoate) (KARA1), EC 1.1.1.383, 1.1.1.86
   (R)-2,3-Dihydroxy-3-methylbutanoate + NADP+ → (S)-2-Acetolactate + H+ + NADPH  (cytosol)